Path2Models BMID000000142755: Butanoate metabolism
Organism: Mannheimia haemolytica USDA-ARS-USMARC-183
7 reactions and 14 genes.
The model assigns no subsystems; reactions are grouped by the KEGG pathway of their KEGG reaction, so a group may be only a fragment of its pathway. Arrows are two-way because the pipeline did not curate directions.

1. Succinate-semialdehyde:NAD+ oxidoreductase, EC 1.2.1.16, 1.2.1.24
   2 H(+) + NADH(2-) + succinate(2-) <-> 4-oxobutanoate + H2O + NAD(+)  (intracellular)
   Genes: D650_25800

2. butanal:NAD+ oxidoreductase (CoA-acylating), EC 1.2.1.10, 1.2.1.57
   H(+) + NADH(2-) + butanoyl-CoA <-> butanal + CoA + NAD(+)  (intracellular)
   Genes: D650_8520

3. Succinate-semialdehyde:NADP+ oxidoreductase, EC 1.2.1.16, 1.2.1.79
   2 H(+) + succinate(2-) + NADPH <-> 4-oxobutanoate + H2O + NADP(+)  (intracellular)
   Genes: D650_25800

4. Succinate:ubiquinone oxidoreductase, EC 1.3.5.1
   succinate(2-) + Ubiquinone <-> Ubiquinol + fumarate(2-)  (intracellular)
   Genes: D650_1470 or D650_1480 or D650_1490 or D650_1500

5. pyruvate:pyruvate acetaldehydetransferase (decarboxylating), EC 2.2.1.6, 4.1.3.18
   H(+) + 2 pyruvate <-> CO(2) + 2-acetyllactate  (intracellular)
   Genes: D650_11120 or D650_11130 or D650_22530 or D650_22540

6. pyruvate:ferredoxin 2-oxidoreductase (CoA-acetylating), EC 1.2.7.-, 1.2.7.1
   H(+) + CO(2) + reduced ferredoxin + acetyl-CoA(4-) <-> CoA + oxidized ferredoxin + pyruvate  (intracellular)
   Genes: D650_15980 or D650_15990 or D650_16000 or D650_21680

7. Acetyl-CoA:formate C-acetyltransferase, EC 1.97.1.4, 2.3.1.54
   CoA + pyruvate <-> acetyl-CoA(4-) + formate  (intracellular)
   Genes: D650_21680 or D650_15980 or D650_15990 or D650_16000